One subsystem of AGORA2 Streptococcus agalactiae BSU108, a genome-scale metabolic model of Streptococcus agalactiae BSU108, version 2.01: 10 reactions and 11 genes.

1. 2 dehydropantoate formaldehyde lyase 3 methyl 2 oxobutanoate forming
   2-Dehydropantoate <-> 3-methyl-2-oxobutanoate + formaldehyde  (cytosol)
   Genes: SAG0109_RS118635

2. acyl-carrier protein synthase, EC 2.7.8.7
   apoprotein + CoA -> acyl carrier protein + H+ + adenosine 3,5-bismonophosphate(4-)  (cytosol)
   Genes: SAG0109_RS116905 or (SAG0109_RS116830 or ppdK)

3. 2-dehydropantoate 2-reductase, EC 1.1.1.169
   2-Dehydropantoate + H+ + NADPH -> NADP+ + (R)-Pantoate  (cytosol)
   Genes: 1154833.3.391.peg

4. Pantothenate Kinase, EC 2.7.1.33
   ATP + (R)-Pantothenate -> D-4-Phosphopantothenate + ADP + H+  (cytosol)
   Genes: 1154833.3.1613_7.peg

5. Phosphopantothenate-Cysteine Ligase, EC 6.3.2.-, 6.3.2.5
   D-4-Phosphopantothenate + ATP + L-cysteine -> N-((R)-4-Phosphopantothenoyl)-L-cysteine + AMP + H+ + Diphosphate  (cytosol)
   Genes: SAG0109_RS117520

6. Phosphopantothenoylcysteine Decarboxylase, EC 4.1.1.36
   N-((R)-4-Phosphopantothenoyl)-L-cysteine + H+ -> CO2 + Pantetheine 4-phosphate  (cytosol)
   Genes: 1154833.3.746.peg

7. Phosphopantetheine Adenylyltransferase (Ec 2.7.7.3)
   ATP + H+ + Pantetheine 4-phosphate -> Dephospho-CoA + Diphosphate  (cytosol)
   Genes: 1154833.3.321_15.peg

8. Dephospho Coenzyme A Kinase, EC 2.7.1.24
   ATP + Dephospho-CoA -> ADP + CoA + H+  (cytosol)
   Genes: 1154833.3.1070_12.peg

9. ATP:Pantothenate 4-Phosphotransferase, EC 2.7.1.33
   ATP + pantetheine <-> ADP + H+ + Pantetheine 4-phosphate  (cytosol)
   Genes: 1154833.3.1613_7.peg

10. (R)-4-Phosphopantothenate:L-Cysteine Ligase Ec:6.3.2.5
   D-4-Phosphopantothenate + CTP + L-cysteine -> N-((R)-4-Phosphopantothenoyl)-L-cysteine + CMP + H+ + Diphosphate  (cytosol)
   Genes: 1154833.3.747.peg

Subsystem: CoA synthesis